16bestgem Ectocarpus sp6 SP: bisabolene biosynthesis (engineered)
Organism: Ectocarpus
3 reactions and 34 genes.

- 3-methylbut-3-en-1-yl diphosphate <-> prenyl diphosphate in the cytosol. Isopentenyl-diphosphate delta3-delta2-isomerase, encoded by (Ecto_sp6_S_contig63_15233_1) or (Ecto_sp6_S_contig151_4222_1) or (Ecto_sp6_S_contig54_13954_1).
- prenyl diphosphate + 3-methylbut-3-en-1-yl diphosphate -> geranyl diphosphate + diphosphate in the cytosol. prenyltransferase, encoded by (Ecto_sp6_S_contig2_5965_1) or (Ecto_sp6_S_contig151_4222_1) or (Ecto_sp6_S_contig80_17316_1) or (Ecto_sp6_S_contig44_12314_1 and Ecto_sp6_S_contig1_327_1) or (Ecto_sp6_S_contig52_13734_1) or (Ecto_sp6_S_contig12_2083_1) or (Ecto_sp6_S_contig85_17661_1) or (Ecto_sp6_S_contig78_16862_1) or (Ecto_sp6_S_contig3_9071_1) or (Ecto_sp6_S_contig7_16098_1) or (Ecto_sp6_S_contig25_7725_1) or (Ecto_sp6_S_contig1_327_1) or (Ecto_sp6_S_contig115_1702_1) or (Ecto_sp6_S_contig228_7051_1) or (Ecto_sp6_S_contig44_12314_1) or (Ecto_sp6_S_contig154_4261_1) or (Ecto_sp6_S_contig34_10145_1 and Ecto_sp6_S_contig278_8328_1) or (Ecto_sp6_S_contig21_6581_1) or (Ecto_sp6_S_contig23_7218_1) or (Ecto_sp6_S_contig66_15488_1) or (Ecto_sp6_S_contig24_7431_1) or (Ecto_sp6_S_contig59_14417_1) or (Ecto_sp6_S_contig22_6826_1 and Ecto_sp6_S_contig266_8084_1) or (Ecto_sp6_S_contig19_5510_1) or (Ecto_sp6_S_contig1_112_1) or (Ecto_sp6_S_contig39_11050_1) or (Ecto_sp6_S_contig45_12469_1) or (Ecto_sp6_S_contig297_8743_1 and Ecto_sp6_S_contig6_14617_1) or (Ecto_sp6_S_contig7_16099_1) or (Ecto_sp6_S_contig62_15120_1).
- geranyl diphosphate + 3-methylbut-3-en-1-yl diphosphate -> (2E,6E)-farnesyl diphosphate + diphosphate in the cytosol. geranyltranstransferase, encoded by (Ecto_sp6_S_contig21_6581_1) or (Ecto_sp6_S_contig25_7725_1) or (Ecto_sp6_S_contig23_7218_1) or (Ecto_sp6_S_contig12_2083_1) or (Ecto_sp6_S_contig228_7051_1) or (Ecto_sp6_S_contig59_14417_1).